One subsystem of JB_bin_12_pep (JianfengLiu1/Biohydrogen_GEMs_iMeta), a genome-scale metabolic model of an organism or community that the file does not name: 5 reactions and 4 genes.
The model file names no subsystems; reactions are grouped by the subsystem or pathway that their identifiers have in BiGG, VMH, KEGG or MetaCyc, so a group may be only a fragment of its pathway.

reaction | equation | compartment | EC | gene rule | PMID
DCMP deaminase | DCMP + H2O + H+ => DUMP + Ammonium | cytosol | 3.5.4.12 | JB_bin_12_GM001210 | -
Pyrimidine-nucleoside phosphorylase (cytosine) | Cytosine + Alpha-D-Ribose 1-phosphate <=> Cytidine + Phosphate | cytosol | 2.4.2.2 | JB_bin_12_GM000315 | -
ITP:cytidine 5'-phosphotransferase | Cytidine + ITP => CMP + H+ + IDP | cytosol | 2.7.1.48 | JB_bin_12_GM000520 | -
Pyruvate kinase(5) | H+ + IDP + Phosphoenolpyruvate => ITP + Pyruvate | cytosol | 2.7.1.40 | JB_bin_12_GM001153 | -
Uridine kinase (ITP:Uridine) | ITP + Uridine => H+ + IDP + UMP | cytosol | 2.7.1.48 | JB_bin_12_GM000520 | -

Subsystem: Pyrimidine metabolism